Path2Models BMID000000141798: Fluorobenzoate degradation
Organism: Colwellia psychrerythraea (strain 34H / ATCC BAA-681)
2 reactions and 1 gene.
The model assigns no subsystems; reactions are grouped by the KEGG pathway of their KEGG reaction, so a group may be only a fragment of its pathway. Arrows are two-way because the pipeline did not curate directions.

1. 4-fluoromuconolactone lactonohydrolase, EC 3.1.1.45
   H2O + 4-Fluoromuconolactone <-> 2 H(+) + maleylacetate + fluoride  (intracellular)
   Genes: CPS_4005

2. 5-fluoromuconolactone lactonohydrolase, EC 3.1.1.45
   H2O + 5-Fluoromuconolactone <-> 2 H(+) + maleylacetate + fluoride  (intracellular)
   Genes: CPS_4005